One subsystem of B_thetaiotaomicron_VPI5482 (cumbof/muODE), a genome-scale metabolic model of an organism or community that the file does not name: 4 reactions and 2 genes.

1. 10-Formyltetrahydrofolate amidohydrolase, EC 3.5.1.10
   H2O + 10-Formyltetrahydrofolate => H+ + Formate + Tetrahydrofolate  (cytosol)
   Genes: NC_004663_1_1417

2. formaldehyde thf binding
   Formaldehyde + Tetrahydrofolate => H2O + 5-10-Methylenetetrahydrofolate  (cytosol)

3. 5,10-methylenetetrahydrofolate:NADP+ oxidoreductase, EC 1.5.1.5
   NADP + 5-10-Methylenetetrahydrofolate <=> NADPH + 5-10-Methenyltetrahydrofolate  (cytosol)
   Genes: NC_004663_1_1648

4. 5,10-Methenyltetrahydrofolate 5-hydrolase(decyclizing), EC 3.5.4.9
   H2O + 5-10-Methenyltetrahydrofolate <=> H+ + 10-Formyltetrahydrofolate  (cytosol)
   Genes: NC_004663_1_1648

Subsystem: formaldehyde oxidation VII (THF pathway)